Phenylalanine, tyrosine and tryptophan biosynthesis in Rhodotorula toruloides NP11
Subsystem of Rhodosporidium toruloides-GEM_v1.3.0 (ranaabarghout/kinGEMs), a genome-scale metabolic model of Rhodotorula toruloides NP11. It holds 31 reactions and 18 genes.
The model file names no subsystems; reactions are grouped by the subsystem or pathway that their identifiers have in BiGG, VMH, KEGG or MetaCyc, so a group may be only a fragment of its pathway.

1. 2-deoxy-D-arabino-heptulosonate 7-phosphate synthetase (r_0020), EC 2.5.1.54
   D-erythrose 4-phosphate + H2O + phosphoenolpyruvate => 7-phospho-2-dehydro-3-deoxy-D-arabino-heptonic acid + phosphate  (mitochondrion)
   Genes: RHTO_02272 or RHTO_03757
   Note: Included by getModelFromHomology

2. 3-deoxy-D-arabino-heptulosonate 7-phosphate synthetase (r_0042), EC 2.5.1.54
   D-erythrose 4-phosphate + H2O + phosphoenolpyruvate => 7-phospho-2-dehydro-3-deoxy-D-arabino-heptonic acid + phosphate  (cytoplasm)
   Genes: RHTO_02272 or RHTO_03757
   Note: Included by getModelFromHomology

3. 3-dehydroquinate synthase (r_0040), EC 1.1.1.25, 2.5.1.19, 2.7.1.71, 4.2.1.10, 4.2.3.4
   7-phospho-2-dehydro-3-deoxy-D-arabino-heptonic acid => 3-dehydroquinate + phosphate  (cytoplasm)
   Genes: RHTO_01057
   Note: Included by getModelFromHomology

4. 3-dehydroquinate dehydratase (r_0039), EC 1.1.1.25, 2.5.1.19, 2.7.1.71, 4.2.1.10, 4.2.3.4
   3-dehydroquinate => 3-dehydroshikimate + H2O  (cytoplasm)
   Genes: RHTO_01057
   Note: Included by getModelFromHomology

5. shikimate dehydrogenase (r_0996), EC 1.1.1.25, 2.5.1.19, 2.7.1.71, 4.2.1.10, 4.2.3.4
   3-dehydroshikimate + H+ + NADPH => NADP(+) + shikimate  (cytoplasm)
   Genes: RHTO_01057
   Note: Included by getModelFromHomology

6. prephenate dehydrogenase (NADP) (r_0939), EC 1.3.1.13
   NADP(+) + prephenate => 3-(4-hydroxyphenyl)pyruvate + CO2 + NADPH  (cytoplasm)
   Genes: RHTO_05944
   Note: Included by getModelFromHomology

7. tyrosine transaminase (r_1063), EC 2.6.1.39, 2.6.1.57
   3-(4-hydroxyphenyl)pyruvate + L-glutamate => 2-oxoglutarate + L-tyrosine  (cytoplasm)
   Genes: RHTO_00143 or RHTO_07034
   Note: Identified by MENECO to produce biomass components

8. aspartate transaminase (r_0216), EC 2.6.1.1
   2-oxoglutarate + L-aspartate => L-glutamate + oxaloacetate  (cytoplasm)
   Genes: RHTO_00425
   Note: Included by getModelFromHomology

9. 2-aminoadipate transaminase (r_0018), EC 2.6.1.39, 2.6.1.57, 2.6.1.7
   2-oxoadipic acid + L-glutamate => 2-oxoglutarate + L-2-aminoadipate  (cytoplasm)
   Genes: RHTO_07353
   Note: Included by getModelFromHomology

10. L-erythro-4-hydroxyglutamate:2-oxoglutarate aminotransferase (r_0681), EC 2.6.1.1
   2-oxoglutarate + erythro-4-hydroxy-L-glutamic acid => 4-hydroxy-2-oxoglutarate + L-glutamate  (cytoplasm)
   Genes: RHTO_00425
   Note: Included by getModelFromHomology

11. histidinol-phosphate transaminase (r_0538), EC 2.6.1.9
   3-(imidazol-4-yl)-2-oxopropyl dihydrogen phosphate + L-glutamate => 2-oxoglutarate + L-histidinol phosphate  (cytoplasm)
   Genes: RHTO_06254
   Note: Included by getModelFromHomology

12. phenylalanine transaminase (r_0851), EC 2.6.1.39, 2.6.1.57
   2-oxoglutarate + L-phenylalanine => keto-phenylpyruvate + L-glutamate  (cytoplasm)
   Genes: RHTO_00143 or RHTO_07034
   Note: Identified by MENECO to produce biomass components

13. tryptophan transaminase (r_2118), EC 2.6.1.57, 2.6.1.7
   keto-phenylpyruvate + L-tryptophan => indole-3-pyruvate + L-phenylalanine  (cytoplasm)
   Genes: RHTO_07034
   Note: Identified by MENECO to produce biomass components

14. phenylalanine transaminase (r_2117), EC 2.6.1.57, 2.6.1.7
   L-phenylalanine + pyruvate => keto-phenylpyruvate + L-alanine  (cytoplasm)
   Genes: RHTO_07034
   Note: Identified by MENECO to produce biomass components

15. tyrosine transaminase (r_2119), EC 2.6.1.57, 2.6.1.7
   3-(4-hydroxyphenyl)pyruvate + L-alanine => L-tyrosine + pyruvate  (cytoplasm)
   Genes: RHTO_07034
   Note: Identified by MENECO to produce biomass components

16. tryptophan transaminase (r_1056), EC 2.6.1.39, 2.6.1.57
   2-oxoglutarate + L-tryptophan => indole-3-pyruvate + L-glutamate  (cytoplasm)
   Genes: RHTO_00143 or RHTO_07034
   Note: Identified by MENECO to produce biomass components

17. shikimate kinase (r_0997), EC 1.1.1.25, 2.5.1.19, 2.7.1.71, 4.2.1.10, 4.2.3.4
   ATP + shikimate => 3-phosphoshikimic acid + ADP + H+  (cytoplasm)
   Genes: RHTO_01057
   Note: Included by getModelFromHomology

18. 3-phosphoshikimate 1-carboxyvinyltransferase (r_0065), EC 1.1.1.25, 2.5.1.19, 2.7.1.71, 4.2.1.10, 4.2.3.4
   3-phosphoshikimic acid + phosphoenolpyruvate => 5-O-(1-carboxyvinyl)-3-phosphoshikimic acid + phosphate  (cytoplasm)
   Genes: RHTO_01057
   Note: Included by getModelFromHomology

19. chorismate synthase (r_0279), EC 4.2.3.5
   5-O-(1-carboxyvinyl)-3-phosphoshikimic acid => chorismate + phosphate  (cytoplasm)
   Genes: RHTO_05784
   Note: Included by getModelFromHomology

20. anthranilate synthase (r_0203), EC 4.1.3.27
   chorismate + L-glutamine => anthranilate + H+ + L-glutamate + pyruvate  (cytoplasm)
   Genes: RHTO_02730 and RHTO_02564
   Note: Included by getModelFromHomology

21. anthranilate phosphoribosyltransferase (r_0202), EC 2.4.2.18
   anthranilate + PRPP => diphosphate + N-(5-phospho-beta-D-ribosyl)anthranilate  (cytoplasm)
   Genes: RHTO_07763
   Note: Included by getModelFromHomology

22. phosphoribosylanthranilate isomerase (r_0913), EC 5.3.1.24
   N-(5-phospho-beta-D-ribosyl)anthranilate => 1-(2-carboxyphenylamino)-1-deoxy-D-ribulose 5-phosphate  (cytoplasm)
   Genes: RHTO_02564
   Note: Identified from homology to Yarrowia lipolytica

23. indole-3-glycerol-phosphate synthase (r_0566), EC 4.1.1.48, 4.1.3.27
   1-(2-carboxyphenylamino)-1-deoxy-D-ribulose 5-phosphate + H+ => 1-C-(indol-3-yl)glycerol 3-phosphate + CO2 + H2O  (cytoplasm)
   Genes: RHTO_02564
   Note: Included by getModelFromHomology

24. tryptophan synthase (indoleglycerol phosphate) (r_1055), EC 4.2.1.20
   1-C-(indol-3-yl)glycerol 3-phosphate + L-serine => glyceraldehyde 3-phosphate + H2O + L-tryptophan  (cytoplasm)
   Genes: RHTO_04213 or RHTO_04214
   Note: Included by getModelFromHomology

25. chorismate mutase (r_0278), EC 5.4.99.5
   chorismate => prephenate  (cytoplasm)
   Genes: RHTO_03895
   Note: Included by getModelFromHomology

26. prephenate dehydratase (r_0938), EC 4.2.1.51
   H+ + prephenate => CO2 + H2O + keto-phenylpyruvate  (cytoplasm)
   Genes: RHTO_03474
   Note: Included by getModelFromHomology

27. aspartate transaminase (r_0217), EC 2.6.1.1
   L-glutamate + oxaloacetate => 2-oxoglutarate + L-aspartate  (mitochondrion)
   Genes: RHTO_01027
   Note: Included by getModelFromHomology

28. L-erythro-4-hydroxyglutamate:2-oxoglutarate aminotransferase (r_0682), EC 2.6.1.1
   2-oxoglutarate + erythro-4-hydroxy-L-glutamic acid => 4-hydroxy-2-oxoglutarate + L-glutamate  (mitochondrion)
   Genes: RHTO_01027
   Note: Included by getModelFromHomology

29. aspartate transaminase (r_0218), EC 2.6.1.1
   2-oxoglutarate + L-aspartate => L-glutamate + oxaloacetate  (peroxisome)
   Genes: RHTO_00425
   Note: Included by getModelFromHomology

30. tyrosine transaminase (r_1065), EC 2.6.1.1
   3-(4-hydroxyphenyl)pyruvate + L-glutamate => 2-oxoglutarate + L-tyrosine  (peroxisome)
   Genes: RHTO_00425
   Note: Included by getModelFromHomology

31. L-erythro-4-hydroxyglutamate:2-oxoglutarate aminotransferase (r_0683), EC 2.6.1.1
   2-oxoglutarate + erythro-4-hydroxy-L-glutamic acid => 4-hydroxy-2-oxoglutarate + L-glutamate  (peroxisome)
   Genes: RHTO_00425
   Note: Included by getModelFromHomology